Nucleotide sugar metabolism in Lactobacillus casei W56
Subsystem of AGORA2 Lactobacillus casei W56, a genome-scale metabolic model of Lactobacillus casei W56, version 2.01. It holds 3 reactions and 12 genes.
Reactions are grouped by the subsystem they have in other AGORA2 strains.

reaction | equation | compartment | EC | gene rule | PMID
G1PTT: Glucose-1-Phosphate Thymidylyltransferase | dTTP + D-Glucose 1-phosphate + H+ → dTDP-glucose(2-) + Diphosphate | cytoplasm | 2.7.7.24 | WP_012491798.1 or BN194_RS10900 or WP_012491775.1 or BN194_RS10690 | -
TDPGDH: DTDPglucose 4, 6-Dehydratase | dTDP-glucose(2-) → dTDP-4-dehydro-6-deoxy-alpha-D-glucose(2-) + H2O | cytoplasm | 4.2.1.46 | WP_014566587.1 or WP_012491407.1 or BN194_RS10890 or BN194_RS06210 or BN194_RS10680 or WP_012491797.1 | -
R5PPT: ATP:D-ribose-5-phosphate 1-phosphotransferase | ATP + alpha-D-Ribose 5-phosphate ⇌ ADP + H+ + D-Ribose 1,5-bisphosphate | cytoplasm | - | BN194_RS06750 or WP_003564944.1 | -

Genes: WP_012491798.1, BN194_RS10900, WP_012491775.1, BN194_RS10690, BN194_RS06750, WP_003564944.1, WP_014566587.1, WP_012491407.1, BN194_RS10890, BN194_RS06210, BN194_RS10680, WP_012491797.1